Clostridium ljungdahlii DSM 13528_GCF_000143685.1.seed (wupeng1998/PEAR): Amino sugar and nucleotide sugar metabolism
Organism: Clostridium ljungdahlii DSM 13528
10 reactions and 9 genes.
The model file names no subsystems; reactions are grouped by the subsystem or pathway that their identifiers have in BiGG, VMH, KEGG or MetaCyc, so a group may be only a fragment of its pathway.

1. UDP-N-acetylmuramate:NADP+ oxidoreductase, EC 1.1.1.158, 1.3.1.98
   NADP + UDP-MurNAc ⇌ NADPH + H+ + UDP-N-acetylglucosamine enolpyruvate  (cytosol)
   Genes: WP_013237002.1

2. Acetyl-CoA:D-glucosamine-1-phosphate N-acetyltransferase, EC 2.3.1.157
   Acetyl-CoA + D-Glucosamine1-phosphate → CoA + H+ + N-Acetyl-D-glucosamine1-phosphate  (cytosol)
   Genes: WP_013240750.1 and WP_013240750.1

3. UTP:N-acetyl-alpha-D-glucosamine-1-phosphate uridylyltransferase, EC 2.7.7.23
   UTP + N-Acetyl-D-glucosamine1-phosphate → PPi + UDP-N-acetylglucosamine  (cytosol)
   Genes: WP_013240750.1 and WP_013240750.1

4. UDP-N-acetyl-D-glucosamine 2-epimerase, EC 3.2.1.183, 5.1.3.14
   H2O + UDP-N-acetylglucosamine → UDP + N-Acetyl-D-mannosamine  (cytosol)
   Genes: WP_013236925.1

5. phosphoenolpyruvate:N-acetyl-D-mannosamine C-(1-carboxyvinyl)transferase (phosphate-hydrolysing, 2-carboxy-2-oxoethyl-forming), EC 2.5.1.56, 4.1.3.19
   H2O + Phosphoenolpyruvate + N-Acetyl-D-mannosamine → Phosphate + Neu5Ac  (cytosol)
   Genes: WP_013237233.1

6. UDP-N-acetyl-D-glucosamine 2-epimerase, EC 5.1.3.14
   UDP-N-acetylglucosamine ⇌ UDP-N-acetyl-D-mannosamine  (cytosol)
   Genes: WP_013236925.1

7. Phosphoenolpyruvate:UDP-N-acetyl-D-glucosamine 1-carboxyvinyl-transferase, EC 2.5.1.7
   UDP-N-acetylglucosamine + Phosphoenolpyruvate → Phosphate + UDP-N-acetylglucosamine enolpyruvate  (cytosol)
   Genes: WP_013240769.1 or WP_013236936.1

8. UDP-N-acetyl-D-glucosamine:NAD+ 6-oxidoreductase, EC 1.1.1.136
   H2O + 2 NAD + UDP-N-acetylglucosamine ⇌ 2 NADH + 3 H+ + UDP-N-acetyl-D-glucosaminouronate  (cytosol)
   Genes: WP_013240038.1

9. UDP-N-acetyl-D-glucosamine 4-epimerase, EC 5.1.3.2, 5.1.3.7
   UDP-N-acetylglucosamine → UDP-N-acetyl-D-galactosamine  (cytosol)

10. D-Glucosamine 1-phosphate 1,6-phosphomutase, EC 5.4.2.10
   D-Glucosamine1-phosphate ⇌ D-Glucosamine phosphate  (cytosol)
   Genes: WP_013240633.1 or WP_013240049.1

Genes: WP_013236925.1, WP_013237233.1, WP_013237002.1, WP_013240769.1, WP_013236936.1, WP_013240038.1, WP_013240750.1, WP_013240633.1, WP_013240049.1